bin_002 (David-Lee86/min-com-choc): coenzyme A biosynthesis I (prokaryotic)
Organism: an organism or community that the file does not name
4 reactions and 3 genes.

reaction | equation | compartment | EC | gene rule | PMID
P-PANTOCYSLIG-RXN: phosphopantothenate-cysteine ligase | (R)-4'-phosphopantothenate + L-cysteine + CTP => (R)-4'-phosphopantothenoyl-L-cysteine + diphosphate + CMP + H+ | cytosol | - | bin_002_contig18_179159_180496_- | -
P-PANTOCYSDECARB-RXN: N-[(R)-4'-Phosphopantothenoyl]-L-cysteine carboxy-lyase | H+ + (R)-4'-phosphopantothenoyl-L-cysteine => 4'-phosphopantetheine + CO2 | cytosol | - | bin_002_contig18_179159_180496_- | -
PANTEPADENYLYLTRAN-RXN: ATP:pantetheine-4'-phosphate adenylyltransferase | H+ + 4'-phosphopantetheine + ATP => 3'-dephospho-CoA + diphosphate | cytosol | - | bin_002_contig5_49242_49733_- | -
DEPHOSPHOCOAKIN-RXN: ATP:dephospho-CoA 3'-phosphotransferase | 3'-dephospho-CoA + ATP => coenzyme A + ADP + H+ | cytosol | - | bin_002_contig2_6086_6679_+ | -

Genes: bin_002_contig18_179159_180496_-, bin_002_contig5_49242_49733_-, bin_002_contig2_6086_6679_+